Pathway: beta-Lactam resistance - Nostoc sp. PCC 7524
KEGG pathway nop01501
Organism: Nostoc sp. PCC 7524 (Prokaryotes > Bacteria > Cyanobacteriota > Nostoc)
Derived from the reference map by orthology, which does not show that the pathway is active here.
Class: Human Diseases > Drug resistance: antimicrobial

Interactions and regulation (reference wiring, genes placed by orthology):
Nos7524_2578 [penP]/Nos7524_3491 [penP] inhibits beta-Lactam antibiotics.
beta-Lactam antibiotics inhibits Nos7524_0394 [mrcA]/Nos7524_3908 [mrcA], Nos7524_2933 [mrdA], Nos7524_5409 [ftsI] and the complex of Nos7524_2793 [acrB] group (Nos7524_2793 [acrB], Nos7524_3145 [acrB], Nos7524_3239 [acrB], Nos7524_5440 [acrB]) + Nos7524_2792 [acrA] group (Nos7524_2792 [acrA], Nos7524_3146 [acrA], Nos7524_3238 [acrA], Nos7524_5441 [acrA]).
beta-Lactam antibiotics indirectly activates Nos7524_2477 [ampG]/Nos7524_5101 [ampG].
Nos7524_2477 [ampG]/Nos7524_5101 [ampG] indirectly activates Nos7524_4712 [nagZ].

Genes:
Nos7524_2477: Major Facilitator Superfamily transporter [K08218]
Nos7524_5101: Major Facilitator Superfamily transporter [K08218]
Nos7524_4712: beta-glucosidase-like glycosyl hydrolase [K01207; EC 3.2.1.52]
Nos7524_2578: beta-lactamase class A [K17836; EC 3.5.2.6]
Nos7524_3491: beta-lactamase class A [K17836; EC 3.5.2.6]
Nos7524_2792: RND family efflux transporter, MFP subunit [K03585]
Nos7524_3146: RND family efflux transporter, MFP subunit [K03585]
Nos7524_3238: RND family efflux transporter, MFP subunit [K03585]
Nos7524_5441: RND family efflux transporter, MFP subunit [K03585]
Nos7524_2793: cation/multidrug efflux pump [K18138]
Nos7524_3145: cation/multidrug efflux pump [K18138]
Nos7524_3239: hydrophobe/amphiphile efflux-1 (HAE1) family transporter [K18138]
Nos7524_5440: hydrophobe/amphiphile efflux-1 (HAE1) family transporter [K18138]
Nos7524_0394: penicillin-binding protein, 1A family [K05366; EC 2.4.99.28, 3.4.16.4]
Nos7524_3908: penicillin-binding protein, 1A family [K05366; EC 2.4.99.28, 3.4.16.4]
Nos7524_2933: penicillin-binding protein 2 [K05515; EC 3.4.16.4]
Nos7524_5409: cell division protein FtsI/penicillin-binding protein 2 [K03587; EC 3.4.16.4]
